Organism: Providencia rustigianii DSM 4541
Category: Metabolite Pathway / Metabolic
Propagated by homology from SMP0290494

## Description
The salDE operon in Acinetobacter sp. strain ADP1 plays a critical role in the catabolism of ethyl salicylate, enabling the bacterium to utilize this aromatic ester as a carbon source. The operon is induced by the presence of ethyl salicylate through the action of the Arer protein, an aromatic-responsive transcriptional regulator. When ethyl salicylate is present in the environment, it binds to Arer, causing a conformational change that allows Arer to activate the transcription of the salDE operon. The operon encodes two key proteins: SalD, a transporter responsible for the uptake of ethyl salicylate into the cell, and SalE, an esterase that hydrolyzes ethyl salicylate into salicylate and ethanol. The salicylate produced by SalE serves as a critical inducer for the salAR operon, which encodes enzymes that further metabolize salicylate into catechol and ultimately feeding into the TCA cycle for energy production. Thus, the salDE operon acts as a crucial link between the transport and initial breakdown of ethyl salicylate and the activation of downstream metabolic pathways, enabling the bacterium to efficiently degrade and utilize this aromatic compound. The regulatory role of Arer ensures that the operon is expressed only when ethyl salicylate is available, optimizing the cell's metabolic response to environmental conditions.

Pathway: Catabolism of salicylate esters (SalDE Operon activation) (SMP0646786)